Transport in Saccharomyces cerevisiae S288C (part 36 of 43)
Subsystem of modelSCE_Hemoglobin (edkerk/pcSecYeastSpecies), a genome-scale metabolic model of Saccharomyces cerevisiae S288C. It holds 9744 reactions and 290 genes.
The model file names no subsystems; reactions are grouped by the subsystem or pathway that their identifiers have in BiGG, VMH, KEGG or MetaCyc, so a group may be only a fragment of its pathway.

- YIL004C_folding [endoplasmic reticulum membrane] + YDL145C_folding [Golgi membrane] + YGL137W_folding [Golgi] + 4 YFR051C_folding [Golgi] + YCL001W_folding [Golgi membrane] + YNL287W_folding [Golgi membrane] → sec_Rer1p_Ret2p_Cop1p_Sec27p_Sec21p_Bet1p_complex [Golgi membrane]. sec_Rer1p_Ret2p_Cop1p_Sec27p_Sec21p_Bet1p_complex_formation, no gene assigned.
- H2O [cytoplasm] + YCR017C_translocate_3 [cytoplasm] → YCR017C [endoplasmic reticulum] + YCR017C_sp [endoplasmic reticulum]. YCR017C Signal peptidase, no gene assigned.
- YCR017C_sp [endoplasmic reticulum] → YCR017C_sp [cytoplasm]. YCR017C_export sp to cytosol, no gene assigned.
- YCR017C_GPI_G1 [endoplasmic reticulum] → palmitate [endoplasmic reticulum membrane] + YCR017C_GPI_G2 [endoplasmic reticulum]. YCR017C_GPI_removes the acyl chain from the inositol_Bst1p, no gene assigned.
- 8 Ubiquitin_for_Transfer [cytoplasm] + YCR017C_GPI_G6_M9_misf_G5 [endoplasmic reticulum] → 8 Ubiquitin [cytoplasm] + YCR017C_GPI_G6_M9_misf_G6 [cytoplasm]. YCR017C GPI G6 M9 ERADM sec Sbh1p Sss1p Ssh1p Cdc48p Ubx2p Ufd1p Npl4p complex, no gene assigned.
- YCR017C_GPI_G6_M9_misf_G6 [cytoplasm] → 10 N-acetyl-alpha-D-glucosamine 1-phosphate [cytoplasm] + 35 D-mannose [endoplasmic reticulum] + YCR017C_misfolding [cytoplasm]. YCR017C GPI G6 M9 ERAD sec Dsk2p Rad23p Png1p Uba1p complex, no gene assigned.
- YCR017C_GPI_G6_M8_GPI_G1_COP [endoplasmic reticulum] → YCR017C_GPI_G6_M8_GPI_G2_COP [cytoplasm]. YCR017C_GPI_G6_M8_COPII_GPI_ERGLB_Sec13p_Sec31p_Sec16p_Sed4p_Sec5p_Sec17p COPII formation, no gene assigned.
- H2O [cytoplasm] + GTP [cytoplasm] + YCR017C_GPI_G6_M8_GPI_G2_COP [cytoplasm] → H+ [cytoplasm] + phosphate [cytoplasm] + GDP [cytoplasm] + YCR017C_GPI_G6_M8 [Golgi]. YCR017C_GPI_G6_M8_COPII_GPI_ERGLB_Ypt1p_Uso1p_bug1p_Bet3p_Bet5p_Trs20p_Trs23p_Trs31p_Trs33p COPII fusion, no gene assigned.
- 2 H2O [cytoplasm] + 2 GTP [cytoplasm] + YCR017C_GPI_G6_M8_GNG_G4_mature [Golgi] → 2 H+ [cytoplasm] + 2 phosphate [cytoplasm] + 2 GDP [cytoplasm] + YCR017C_GPI_G6_M8_GNG_G4_mature_COPI_G1 [cytoplasm]. YCR017C GPI G6 M8 GNG G4 mature GLER COPI formation Arf1p Gea1p Gea2p Rer1p Erd2p Cop1p Sec26p Sec27p Sec21p Ret2p Sec28p Ret3p, no gene assigned.
- YCR017C_GPI_G6_M8_GNG_G4_mature_COPI_G1 [cytoplasm] → YCR017C_mature [endoplasmic reticulum]. YCR017C GPI G6 M8 GNG G4 mature GLER COPI uncoating and fission Rer1p Ret2p Cop1p Sec27p Sec21p Bet1p, no gene assigned.
- YCR017C_mature [endoplasmic reticulum] → YCR017C_folding [endoplasmic reticulum membrane]. YCR017C_GPI_G6_M8_GNG_G4_mature_GLER3_final demand, no gene assigned.
- H2O [cytoplasm] + YCR044C_translocate_3 [cytoplasm] → YCR044C [endoplasmic reticulum] + YCR044C_sp [endoplasmic reticulum]. YCR044C Signal peptidase, no gene assigned.
- YCR044C_sp [endoplasmic reticulum] → YCR044C_sp [cytoplasm]. YCR044C_export sp to cytosol, no gene assigned.
- 8 Ubiquitin_for_Transfer [cytoplasm] + YCR044C_misf_G5 [endoplasmic reticulum] → 8 Ubiquitin [cytoplasm] + YCR044C_misf_G6 [cytoplasm]. YCR044C_ERADM_sec_Sbh1p_Sss1p_Ssh1p_Cdc48p_Ubx2p_Ufd1p_Npl4p_complex, no gene assigned.
- YCR044C_COP_coated [endoplasmic reticulum] → YCR044C_COP_coated [cytoplasm]. YCR044C_COPII_common_ERGLA_Sec12p_Sar1p_Sec23p_Sec24p_Erv29p COPII formation, no gene assigned.
- H2O [cytoplasm] + GTP [cytoplasm] + YCR044C_COP_coated [cytoplasm] → H+ [cytoplasm] + phosphate [cytoplasm] + GDP [cytoplasm] + YCR044C [Golgi]. YCR044C_COPII_common_ERGLA_Ypt1p_Uso1p_bug1p_Bet3p_Bet5p_Trs20p_Trs23p_Trs31p_Trs33p COPII fusion, no gene assigned.
- 2 H2O [cytoplasm] + 2 GTP [cytoplasm] + YCR044C_mature [Golgi] → 2 H+ [cytoplasm] + 2 phosphate [cytoplasm] + 2 GDP [cytoplasm] + YCR044C_mature_COPI_G1 [cytoplasm]. YCR044C mature GLER COPI formation Arf1p Gea1p Gea2p Rer1p Erd2p Cop1p Sec26p Sec27p Sec21p Ret2p Sec28p Ret3p, no gene assigned.
- YCR044C_mature_COPI_G1 [cytoplasm] → YCR044C_mature [endoplasmic reticulum]. YCR044C mature GLER COPI uncoating and fission Rer1p Ret2p Cop1p Sec27p Sec21p Bet1p, no gene assigned.
- YCR044C_mature [endoplasmic reticulum] → YCR044C_folding [endoplasmic reticulum membrane]. YCR044C_mature_GLER3_final demand, no gene assigned.
- H2O [cytoplasm] + YCR067C_translocate_3 [cytoplasm] → YCR067C [endoplasmic reticulum] + YCR067C_sp [endoplasmic reticulum]. YCR067C Signal peptidase, no gene assigned.
- YCR067C_sp [endoplasmic reticulum] → YCR067C_sp [cytoplasm]. YCR067C_export sp to cytosol, no gene assigned.
- 8 Ubiquitin_for_Transfer [cytoplasm] + YCR067C_M9_misf_G5 [endoplasmic reticulum] → 8 Ubiquitin [cytoplasm] + YCR067C_M9_misf_G6 [cytoplasm]. YCR067C M9 ERADM sec Sbh1p Sss1p Ssh1p Cdc48p Ubx2p Ufd1p Npl4p complex, no gene assigned.
- YCR067C_M9_misf_G6 [cytoplasm] → 6 N-acetyl-alpha-D-glucosamine 1-phosphate [cytoplasm] + 21 D-mannose [endoplasmic reticulum] + YCR067C_misfolding [cytoplasm]. YCR067C M9 ERAD sec Dsk2p Rad23p Png1p Uba1p complex, no gene assigned.
- YCR067C_M8_COP_coated [endoplasmic reticulum] → YCR067C_M8_COP_coated [cytoplasm]. YCR067C_M8_COPII_common_ERGLA_Sec12p_Sar1p_Sec23p_Sec24p_Erv29p COPII formation, no gene assigned.
- H2O [cytoplasm] + GTP [cytoplasm] + YCR067C_M8_COP_coated [cytoplasm] → H+ [cytoplasm] + phosphate [cytoplasm] + GDP [cytoplasm] + YCR067C_M8 [Golgi]. YCR067C_M8_COPII_common_ERGLA_Ypt1p_Uso1p_bug1p_Bet3p_Bet5p_Trs20p_Trs23p_Trs31p_Trs33p COPII fusion, no gene assigned.
- 2 H2O [cytoplasm] + 2 GTP [cytoplasm] + YCR067C_M8_GNG_G4_mature [Golgi] → 2 H+ [cytoplasm] + 2 phosphate [cytoplasm] + 2 GDP [cytoplasm] + YCR067C_M8_GNG_G4_mature_COPI_G1 [cytoplasm]. YCR067C M8 GNG G4 mature GLER COPI formation Arf1p Gea1p Gea2p Rer1p Erd2p Cop1p Sec26p Sec27p Sec21p Ret2p Sec28p Ret3p, no gene assigned.
- YCR067C_M8_GNG_G4_mature_COPI_G1 [cytoplasm] → YCR067C_mature [endoplasmic reticulum]. YCR067C M8 GNG G4 mature GLER COPI uncoating and fission Rer1p Ret2p Cop1p Sec27p Sec21p Bet1p, no gene assigned.
- YCR067C_mature [endoplasmic reticulum] → YCR067C_folding [endoplasmic reticulum membrane]. YCR067C_M8_GNG_G4_mature_GLER3_final demand, no gene assigned.
- YDL092W_peptide [cytoplasm] → YDL092W_peptide [nucleus]. Importing YDL092W into n, no gene assigned.
- YDL092W_subunit [nucleus] → YDL092W_subunit [cytoplasm]. export YDL092W subunit from n, no gene assigned.
- 21 H2O [cytoplasm] + 21 ATP [cytoplasm] + YDL126C_translocate_3 [cytoplasm] → 21 H+ [cytoplasm] + 21 phosphate [cytoplasm] + 21 ADP [cytoplasm] + YDL126C [endoplasmic reticulum]. YDL126C_Post_translation_PSTA_sec_BIP_NEFS_complex, no gene assigned.
- 8 Ubiquitin_for_Transfer [cytoplasm] + YDL126C_misf_G5 [endoplasmic reticulum] → 8 Ubiquitin [cytoplasm] + YDL126C_misf_G6 [cytoplasm]. YDL126C_Survaliancecplx formation of misfoled protein_Yos9p_Hrd1p_Hrd3p, no gene assigned.
- YDL126C_COP_coated [endoplasmic reticulum] → YDL126C_COP_coated [cytoplasm]. YDL126C_COPII_common_ERGLA_Sec12p_Sar1p_Sec23p_Sec24p_Erv29p COPII formation, no gene assigned.
- H2O [cytoplasm] + GTP [cytoplasm] + YDL126C_COP_coated [cytoplasm] → H+ [cytoplasm] + phosphate [cytoplasm] + GDP [cytoplasm] + YDL126C [Golgi]. YDL126C_COPII_common_ERGLA_Ypt1p_Uso1p_bug1p_Bet3p_Bet5p_Trs20p_Trs23p_Trs31p_Trs33p COPII fusion, no gene assigned.
- 2 H2O [cytoplasm] + 2 GTP [cytoplasm] + YDL126C_mature [Golgi] → 2 H+ [cytoplasm] + 2 phosphate [cytoplasm] + 2 GDP [cytoplasm] + YDL126C_mature_COPI_G1 [cytoplasm]. YDL126C mature GLER COPI formation Arf1p Gea1p Gea2p Rer1p Erd2p Cop1p Sec26p Sec27p Sec21p Ret2p Sec28p Ret3p, no gene assigned.
- YDL126C_mature_COPI_G1 [cytoplasm] → YDL126C_mature [endoplasmic reticulum]. YDL126C mature GLER COPI uncoating and fission Rer1p Ret2p Cop1p Sec27p Sec21p Bet1p, no gene assigned.
- 30 H2O [cytoplasm] + 30 ATP [cytoplasm] + YDL145C_translocate_3 [cytoplasm] → 30 H+ [cytoplasm] + 30 phosphate [cytoplasm] + 30 ADP [cytoplasm] + YDL145C [endoplasmic reticulum]. YDL145C_Post_translation_PSTA_sec_BIP_NEFS_complex, no gene assigned.
- 8 Ubiquitin_for_Transfer [cytoplasm] + YDL145C_misf_G5 [endoplasmic reticulum] → 8 Ubiquitin [cytoplasm] + YDL145C_misf_G6 [cytoplasm]. YDL145C_Survaliancecplx formation of misfoled protein_Yos9p_Hrd1p_Hrd3p, no gene assigned.
- YDL145C_COP_coated [endoplasmic reticulum] → YDL145C_COP_coated [cytoplasm]. YDL145C_COPII_common_ERGLA_Sec12p_Sar1p_Sec23p_Sec24p_Erv29p COPII formation, no gene assigned.
- H2O [cytoplasm] + GTP [cytoplasm] + YDL145C_COP_coated [cytoplasm] → H+ [cytoplasm] + phosphate [cytoplasm] + GDP [cytoplasm] + YDL145C [Golgi]. YDL145C_COPII_common_ERGLA_Ypt1p_Uso1p_bug1p_Bet3p_Bet5p_Trs20p_Trs23p_Trs31p_Trs33p COPII fusion, no gene assigned.
- YDL145C_mature [Golgi] → YDL145C_folding [Golgi membrane]. YDL145C mature transportFromGolgiToOthercompartment, no gene assigned.
- 5 H2O [cytoplasm] + 5 ATP [cytoplasm] + YDL192W_translocate_3 [cytoplasm] → 5 H+ [cytoplasm] + 5 phosphate [cytoplasm] + 5 ADP [cytoplasm] + YDL192W [endoplasmic reticulum]. YDL192W_Post_translation_PSTA_sec_BIP_NEFS_complex, no gene assigned.
- 8 Ubiquitin_for_Transfer [cytoplasm] + YDL192W_misf_G5 [endoplasmic reticulum] → 8 Ubiquitin [cytoplasm] + YDL192W_misf_G6 [cytoplasm]. YDL192W_Survaliancecplx formation of misfoled protein_Yos9p_Hrd1p_Hrd3p, no gene assigned.
- YDL192W_COP_coated [endoplasmic reticulum] → YDL192W_COP_coated [cytoplasm]. YDL192W_COPII_common_ERGLA_Sec12p_Sar1p_Sec23p_Sec24p_Erv29p COPII formation, no gene assigned.
- H2O [cytoplasm] + GTP [cytoplasm] + YDL192W_COP_coated [cytoplasm] → H+ [cytoplasm] + phosphate [cytoplasm] + GDP [cytoplasm] + YDL192W [Golgi]. YDL192W_COPII_common_ERGLA_Ypt1p_Uso1p_bug1p_Bet3p_Bet5p_Trs20p_Trs23p_Trs31p_Trs33p COPII fusion, no gene assigned.
- H2O [cytoplasm] + YDL232W_translocate_3 [cytoplasm] → YDL232W [endoplasmic reticulum] + YDL232W_sp [endoplasmic reticulum]. YDL232W Signal peptidase, no gene assigned.
- YDL232W_sp [endoplasmic reticulum] → YDL232W_sp [cytoplasm]. YDL232W_export sp to cytosol, no gene assigned.
- 8 Ubiquitin_for_Transfer [cytoplasm] + YDL232W_misf_G5 [endoplasmic reticulum] → 8 Ubiquitin [cytoplasm] + YDL232W_misf_G6 [cytoplasm]. YDL232W_ERADM_sec_Sbh1p_Sss1p_Ssh1p_Cdc48p_Ubx2p_Ufd1p_Npl4p_complex, no gene assigned.
- YDL232W_COP_coated [endoplasmic reticulum] → YDL232W_COP_coated [cytoplasm]. YDL232W_COPII_common_ERGLA_Sec12p_Sar1p_Sec23p_Sec24p_Erv29p COPII formation, no gene assigned.
- H2O [cytoplasm] + GTP [cytoplasm] + YDL232W_COP_coated [cytoplasm] → H+ [cytoplasm] + phosphate [cytoplasm] + GDP [cytoplasm] + YDL232W [Golgi]. YDL232W_COPII_common_ERGLA_Ypt1p_Uso1p_bug1p_Bet3p_Bet5p_Trs20p_Trs23p_Trs31p_Trs33p COPII fusion, no gene assigned.
- 2 H2O [cytoplasm] + 2 GTP [cytoplasm] + YDL232W_mature [Golgi] → 2 H+ [cytoplasm] + 2 phosphate [cytoplasm] + 2 GDP [cytoplasm] + YDL232W_mature_COPI_G1 [cytoplasm]. YDL232W mature GLER COPI formation Arf1p Gea1p Gea2p Rer1p Erd2p Cop1p Sec26p Sec27p Sec21p Ret2p Sec28p Ret3p, no gene assigned.
- YDL232W_mature_COPI_G1 [cytoplasm] → YDL232W_mature [endoplasmic reticulum]. YDL232W mature GLER COPI uncoating and fission Rer1p Ret2p Cop1p Sec27p Sec21p Bet1p, no gene assigned.
- YDL232W_mature [endoplasmic reticulum] → YDL232W_folding [endoplasmic reticulum membrane]. YDL232W_mature_GLER3_final demand, no gene assigned.
- H2O [cytoplasm] + YDR057W_translocate_3 [cytoplasm] → YDR057W [endoplasmic reticulum] + YDR057W_sp [endoplasmic reticulum]. YDR057W Signal peptidase, no gene assigned.
- YDR057W_sp [endoplasmic reticulum] → YDR057W_sp [cytoplasm]. YDR057W_export sp to cytosol, no gene assigned.
- 8 Ubiquitin_for_Transfer [cytoplasm] + YDR057W_DSB_M9_misf_G5 [endoplasmic reticulum] → 8 Ubiquitin [cytoplasm] + YDR057W_DSB_M9_misf_G6 [cytoplasm]. YDR057W_DSB_M9_Survaliancecplx formation of misfoled protein_Yos9p_Hrd1p_Hrd3p, no gene assigned.
- YDR057W_DSB_M9_misf_G6 [cytoplasm] → 6 N-acetyl-alpha-D-glucosamine 1-phosphate [cytoplasm] + 21 D-mannose [endoplasmic reticulum] + YDR057W_misfolding [cytoplasm]. YDR057W DSB M9 ERAD sec Dsk2p Rad23p Png1p Uba1p complex, no gene assigned.
- YDR057W_DSB_M8_COP_coated [endoplasmic reticulum] → YDR057W_DSB_M8_COP_coated [cytoplasm]. YDR057W_DSB_M8_COPII_common_ERGLA_Sec12p_Sar1p_Sec23p_Sec24p_Erv29p COPII formation, no gene assigned.
- H2O [cytoplasm] + GTP [cytoplasm] + YDR057W_DSB_M8_COP_coated [cytoplasm] → H+ [cytoplasm] + phosphate [cytoplasm] + GDP [cytoplasm] + YDR057W_DSB_M8 [Golgi]. YDR057W_DSB_M8_COPII_common_ERGLA_Ypt1p_Uso1p_bug1p_Bet3p_Bet5p_Trs20p_Trs23p_Trs31p_Trs33p COPII fusion, no gene assigned.
- 2 H2O [cytoplasm] + 2 GTP [cytoplasm] + YDR057W_DSB_M8_GNG_G4_mature [Golgi] → 2 H+ [cytoplasm] + 2 phosphate [cytoplasm] + 2 GDP [cytoplasm] + YDR057W_DSB_M8_GNG_G4_mature_COPI_G1 [cytoplasm]. YDR057W DSB M8 GNG G4 mature GLER COPI formation Arf1p Gea1p Gea2p Rer1p Erd2p Cop1p Sec26p Sec27p Sec21p Ret2p Sec28p Ret3p, no gene assigned.
- YDR057W_DSB_M8_GNG_G4_mature_COPI_G1 [cytoplasm] → YDR057W_mature [endoplasmic reticulum]. YDR057W DSB M8 GNG G4 mature GLER COPI uncoating and fission Rer1p Ret2p Cop1p Sec27p Sec21p Bet1p, no gene assigned.
- YDR057W_mature [endoplasmic reticulum] → YDR057W_folding [endoplasmic reticulum membrane]. YDR057W_DSB_M8_GNG_G4_mature_GLER3_final demand, no gene assigned.
- 2 H2O [cytoplasm] + 2 ATP [cytoplasm] + YDR086C_translocate_3 [cytoplasm] → 2 H+ [cytoplasm] + 2 phosphate [cytoplasm] + 2 ADP [cytoplasm] + YDR086C [endoplasmic reticulum]. YDR086C_Post_translation_PSTA_sec_BIP_NEFS_complex, no gene assigned.
- 8 Ubiquitin_for_Transfer [cytoplasm] + YDR086C_misf_G5 [endoplasmic reticulum] → 8 Ubiquitin [cytoplasm] + YDR086C_misf_G6 [cytoplasm]. YDR086C_ERADM_sec_Sbh1p_Sss1p_Ssh1p_Cdc48p_Ubx2p_Ufd1p_Npl4p_complex, no gene assigned.
- YDR086C_COP_coated [endoplasmic reticulum] → YDR086C_COP_coated [cytoplasm]. YDR086C_COPII_common_ERGLA_Sec12p_Sar1p_Sec23p_Sec24p_Erv29p COPII formation, no gene assigned.
- H2O [cytoplasm] + GTP [cytoplasm] + YDR086C_COP_coated [cytoplasm] → H+ [cytoplasm] + phosphate [cytoplasm] + GDP [cytoplasm] + YDR086C [Golgi]. YDR086C_COPII_common_ERGLA_Ypt1p_Uso1p_bug1p_Bet3p_Bet5p_Trs20p_Trs23p_Trs31p_Trs33p COPII fusion, no gene assigned.
- 2 H2O [cytoplasm] + 2 GTP [cytoplasm] + YDR086C_mature [Golgi] → 2 H+ [cytoplasm] + 2 phosphate [cytoplasm] + 2 GDP [cytoplasm] + YDR086C_mature_COPI_G1 [cytoplasm]. YDR086C mature GLER COPI formation Arf1p Gea1p Gea2p Rer1p Erd2p Cop1p Sec26p Sec27p Sec21p Ret2p Sec28p Ret3p, no gene assigned.
- YDR086C_mature_COPI_G1 [cytoplasm] → YDR086C_mature [endoplasmic reticulum]. YDR086C mature GLER COPI uncoating and fission Rer1p Ret2p Cop1p Sec27p Sec21p Bet1p, no gene assigned.
- YDR086C_mature [endoplasmic reticulum] → YDR086C_folding [endoplasmic reticulum membrane]. YDR086C_mature_GLER3_final demand, no gene assigned.
- 24 H2O [cytoplasm] + 24 ATP [cytoplasm] + YDR238C_translocate_3 [cytoplasm] → 24 H+ [cytoplasm] + 24 phosphate [cytoplasm] + 24 ADP [cytoplasm] + YDR238C [endoplasmic reticulum]. YDR238C_Post_translation_PSTA_sec_BIP_NEFS_complex, no gene assigned.
- 8 Ubiquitin_for_Transfer [cytoplasm] + YDR238C_misf_G5 [endoplasmic reticulum] → 8 Ubiquitin [cytoplasm] + YDR238C_misf_G6 [cytoplasm]. YDR238C_Survaliancecplx formation of misfoled protein_Yos9p_Hrd1p_Hrd3p, no gene assigned.
- YDR238C_COP_coated [endoplasmic reticulum] → YDR238C_COP_coated [cytoplasm]. YDR238C_COPII_common_ERGLA_Sec12p_Sar1p_Sec23p_Sec24p_Erv29p COPII formation, no gene assigned.
- H2O [cytoplasm] + GTP [cytoplasm] + YDR238C_COP_coated [cytoplasm] → H+ [cytoplasm] + phosphate [cytoplasm] + GDP [cytoplasm] + YDR238C [Golgi]. YDR238C_COPII_common_ERGLA_Ypt1p_Uso1p_bug1p_Bet3p_Bet5p_Trs20p_Trs23p_Trs31p_Trs33p COPII fusion, no gene assigned.
- H2O [cytoplasm] + YDR245W_translocate_3 [cytoplasm] → YDR245W [endoplasmic reticulum] + YDR245W_sp [endoplasmic reticulum]. YDR245W Signal peptidase, no gene assigned.
- YDR245W_sp [endoplasmic reticulum] → YDR245W_sp [cytoplasm]. YDR245W_export sp to cytosol, no gene assigned.
- 8 Ubiquitin_for_Transfer [cytoplasm] + YDR245W_misf_G5 [endoplasmic reticulum] → 8 Ubiquitin [cytoplasm] + YDR245W_misf_G6 [cytoplasm]. YDR245W_ERADM_sec_Sbh1p_Sss1p_Ssh1p_Cdc48p_Ubx2p_Ufd1p_Npl4p_complex, no gene assigned.
- YDR245W_COP_coated [endoplasmic reticulum] → YDR245W_COP_coated [cytoplasm]. YDR245W_COPII_common_ERGLA_Sec12p_Sar1p_Sec23p_Sec24p_Erv29p COPII formation, no gene assigned.
- H2O [cytoplasm] + GTP [cytoplasm] + YDR245W_COP_coated [cytoplasm] → H+ [cytoplasm] + phosphate [cytoplasm] + GDP [cytoplasm] + YDR245W [Golgi]. YDR245W_COPII_common_ERGLA_Ypt1p_Uso1p_bug1p_Bet3p_Bet5p_Trs20p_Trs23p_Trs31p_Trs33p COPII fusion, no gene assigned.
- 2 H2O [cytoplasm] + 2 GTP [cytoplasm] + YDR245W_mature [Golgi] → 2 H+ [cytoplasm] + 2 phosphate [cytoplasm] + 2 GDP [cytoplasm] + YDR245W_mature_COPI_G1 [cytoplasm]. YDR245W mature GLER COPI formation Arf1p Gea1p Gea2p Rer1p Erd2p Cop1p Sec26p Sec27p Sec21p Ret2p Sec28p Ret3p, no gene assigned.
- YDR245W_mature_COPI_G1 [cytoplasm] → YDR245W_mature [endoplasmic reticulum]. YDR245W mature GLER COPI uncoating and fission Rer1p Ret2p Cop1p Sec27p Sec21p Bet1p, no gene assigned.
- YDR245W_mature [endoplasmic reticulum] → YDR245W_folding [endoplasmic reticulum membrane]. YDR245W_mature_GLER3_final demand, no gene assigned.
- YPL050C_folding [endoplasmic reticulum membrane] + YEL036C_folding [endoplasmic reticulum membrane] + YDR245W_folding [endoplasmic reticulum membrane] + YJL183W_folding [Golgi] + YJR075W_folding [Golgi] → sec_MPoLII_complex [Golgi membrane]. sec_MPoLII_complex_formation, no gene assigned.
- 6 H2O [cytoplasm] + 6 ATP [cytoplasm] + YDR246W_translocate_3 [cytoplasm] → 6 H+ [cytoplasm] + 6 phosphate [cytoplasm] + 6 ADP [cytoplasm] + YDR246W [endoplasmic reticulum]. YDR246W_Post_translation_PSTA_sec_BIP_NEFS_complex, no gene assigned.
- 8 Ubiquitin_for_Transfer [cytoplasm] + YDR246W_misf_G5 [endoplasmic reticulum] → 8 Ubiquitin [cytoplasm] + YDR246W_misf_G6 [cytoplasm]. YDR246W_Survaliancecplx formation of misfoled protein_Yos9p_Hrd1p_Hrd3p, no gene assigned.
- YDR246W_COP_coated [endoplasmic reticulum] → YDR246W_COP_coated [cytoplasm]. YDR246W_COPII_common_ERGLA_Sec12p_Sar1p_Sec23p_Sec24p_Erv29p COPII formation, no gene assigned.
- H2O [cytoplasm] + GTP [cytoplasm] + YDR246W_COP_coated [cytoplasm] → H+ [cytoplasm] + phosphate [cytoplasm] + GDP [cytoplasm] + YDR246W [Golgi]. YDR246W_COPII_common_ERGLA_Ypt1p_Uso1p_bug1p_Bet3p_Bet5p_Trs20p_Trs23p_Trs31p_Trs33p COPII fusion, no gene assigned.
- H2O [cytoplasm] + YDR292C_translocate_3 [cytoplasm] → YDR292C [endoplasmic reticulum] + YDR292C_sp [endoplasmic reticulum]. YDR292C Signal peptidase, no gene assigned.
- YDR292C_sp [endoplasmic reticulum] → YDR292C_sp [cytoplasm]. YDR292C_export sp to cytosol, no gene assigned.
- 8 Ubiquitin_for_Transfer [cytoplasm] + YDR292C_misf_G5 [endoplasmic reticulum] → 8 Ubiquitin [cytoplasm] + YDR292C_misf_G6 [cytoplasm]. YDR292C_Survaliancecplx formation of misfoled protein_Yos9p_Hrd1p_Hrd3p, no gene assigned.
- YDR292C_COP_coated [endoplasmic reticulum] → YDR292C_COP_coated [cytoplasm]. YDR292C_COPII_common_ERGLA_Sec12p_Sar1p_Sec23p_Sec24p_Erv29p COPII formation, no gene assigned.
- H2O [cytoplasm] + GTP [cytoplasm] + YDR292C_COP_coated [cytoplasm] → H+ [cytoplasm] + phosphate [cytoplasm] + GDP [cytoplasm] + YDR292C [Golgi]. YDR292C_COPII_common_ERGLA_Ypt1p_Uso1p_bug1p_Bet3p_Bet5p_Trs20p_Trs23p_Trs31p_Trs33p COPII fusion, no gene assigned.
- 2 H2O [cytoplasm] + 2 GTP [cytoplasm] + YDR292C_mature [Golgi] → 2 H+ [cytoplasm] + 2 phosphate [cytoplasm] + 2 GDP [cytoplasm] + YDR292C_mature_COPI_G1 [cytoplasm]. YDR292C mature GLER COPI formation Arf1p Gea1p Gea2p Rer1p Erd2p Cop1p Sec26p Sec27p Sec21p Ret2p Sec28p Ret3p, no gene assigned.
- YDR292C_mature_COPI_G1 [cytoplasm] → YDR292C_mature [endoplasmic reticulum]. YDR292C mature GLER COPI uncoating and fission Rer1p Ret2p Cop1p Sec27p Sec21p Bet1p, no gene assigned.
- YDR292C_mature [endoplasmic reticulum] → YDR292C_folding [endoplasmic reticulum membrane]. YDR292C_mature_GLER3_final demand, no gene assigned.
- H2O [cytoplasm] + YDR331W_translocate_3 [cytoplasm] → YDR331W [endoplasmic reticulum] + YDR331W_sp [endoplasmic reticulum]. YDR331W Signal peptidase, no gene assigned.
- YDR331W_sp [endoplasmic reticulum] → YDR331W_sp [cytoplasm]. YDR331W_export sp to cytosol, no gene assigned.
- YDR331W_DSB_GPI_G1 [endoplasmic reticulum] → palmitate [endoplasmic reticulum membrane] + YDR331W_DSB_GPI_G2 [endoplasmic reticulum]. YDR331W_DSB_GPI_removes the acyl chain from the inositol_Bst1p, no gene assigned.
- 8 Ubiquitin_for_Transfer [cytoplasm] + YDR331W_DSB_GPI_G6_M9_misf_G5 [endoplasmic reticulum] → 8 Ubiquitin [cytoplasm] + YDR331W_DSB_GPI_G6_M9_misf_G6 [cytoplasm]. YDR331W DSB GPI G6 M9 ERADM sec Sbh1p Sss1p Ssh1p Cdc48p Ubx2p Ufd1p Npl4p complex, no gene assigned.
- YDR331W_DSB_GPI_G6_M9_misf_G6 [cytoplasm] → 4 N-acetyl-alpha-D-glucosamine 1-phosphate [cytoplasm] + 14 D-mannose [endoplasmic reticulum] + YDR331W_misfolding [cytoplasm]. YDR331W DSB GPI G6 M9 ERAD sec Dsk2p Rad23p Png1p Uba1p complex, no gene assigned.
- YDR331W_DSB_GPI_G6_M8_GPI_G1_COP [endoplasmic reticulum] → YDR331W_DSB_GPI_G6_M8_GPI_G2_COP [cytoplasm]. YDR331W_DSB_GPI_G6_M8_COPII_GPI_ERGLB_Sec13p_Sec31p_Sec16p_Sed4p_Sec5p_Sec17p COPII formation, no gene assigned.
- H2O [cytoplasm] + GTP [cytoplasm] + YDR331W_DSB_GPI_G6_M8_GPI_G2_COP [cytoplasm] → H+ [cytoplasm] + phosphate [cytoplasm] + GDP [cytoplasm] + YDR331W_DSB_GPI_G6_M8 [Golgi]. YDR331W_DSB_GPI_G6_M8_COPII_GPI_ERGLB_Ypt1p_Uso1p_bug1p_Bet3p_Bet5p_Trs20p_Trs23p_Trs31p_Trs33p COPII fusion, no gene assigned.
- 2 H2O [cytoplasm] + 2 GTP [cytoplasm] + YDR331W_DSB_GPI_G6_M8_GNG_G4_mature [Golgi] → 2 H+ [cytoplasm] + 2 phosphate [cytoplasm] + 2 GDP [cytoplasm] + YDR331W_DSB_GPI_G6_M8_GNG_G4_mature_COPI_G1 [cytoplasm]. YDR331W DSB GPI G6 M8 GNG G4 mature GLER COPI formation Arf1p Gea1p Gea2p Rer1p Erd2p Cop1p Sec26p Sec27p Sec21p Ret2p Sec28p Ret3p, no gene assigned.
- YDR331W_DSB_GPI_G6_M8_GNG_G4_mature_COPI_G1 [cytoplasm] → YDR331W_mature [endoplasmic reticulum]. YDR331W DSB GPI G6 M8 GNG G4 mature GLER COPI uncoating and fission Rer1p Ret2p Cop1p Sec27p Sec21p Bet1p, no gene assigned.
- YDR331W_mature [endoplasmic reticulum] → YDR331W_folding [endoplasmic reticulum membrane]. YDR331W_DSB_GPI_G6_M8_GNG_G4_mature_GLER3_final demand, no gene assigned.
- 14 H2O [cytoplasm] + 14 ATP [cytoplasm] + YDR358W_translocate_3 [cytoplasm] → 14 H+ [cytoplasm] + 14 phosphate [cytoplasm] + 14 ADP [cytoplasm] + YDR358W [endoplasmic reticulum]. YDR358W_Post_translation_PSTA_sec_BIP_NEFS_complex, no gene assigned.
- 8 Ubiquitin_for_Transfer [cytoplasm] + YDR358W_misf_G5 [endoplasmic reticulum] → 8 Ubiquitin [cytoplasm] + YDR358W_misf_G6 [cytoplasm]. YDR358W_Survaliancecplx formation of misfoled protein_Yos9p_Hrd1p_Hrd3p, no gene assigned.
- YDR358W_COP_coated [endoplasmic reticulum] → YDR358W_COP_coated [cytoplasm]. YDR358W_COPII_common_ERGLA_Sec12p_Sar1p_Sec23p_Sec24p_Erv29p COPII formation, no gene assigned.
- H2O [cytoplasm] + GTP [cytoplasm] + YDR358W_COP_coated [cytoplasm] → H+ [cytoplasm] + phosphate [cytoplasm] + GDP [cytoplasm] + YDR358W [Golgi]. YDR358W_COPII_common_ERGLA_Ypt1p_Uso1p_bug1p_Bet3p_Bet5p_Trs20p_Trs23p_Trs31p_Trs33p COPII fusion, no gene assigned.
- H2O [cytoplasm] + YDR434W_translocate_3 [cytoplasm] → YDR434W [endoplasmic reticulum] + YDR434W_sp [endoplasmic reticulum]. YDR434W Signal peptidase, no gene assigned.
- YDR434W_sp [endoplasmic reticulum] → YDR434W_sp [cytoplasm]. YDR434W_export sp to cytosol, no gene assigned.
- YDR434W_GPI_G1 [endoplasmic reticulum] → palmitate [endoplasmic reticulum membrane] + YDR434W_GPI_G2 [endoplasmic reticulum]. YDR434W_GPI_removes the acyl chain from the inositol_Bst1p, no gene assigned.
- 8 Ubiquitin_for_Transfer [cytoplasm] + YDR434W_GPI_G6_M9_misf_G5 [endoplasmic reticulum] → 8 Ubiquitin [cytoplasm] + YDR434W_GPI_G6_M9_misf_G6 [cytoplasm]. YDR434W GPI G6 M9 ERADM sec Sbh1p Sss1p Ssh1p Cdc48p Ubx2p Ufd1p Npl4p complex, no gene assigned.
- YDR434W_GPI_G6_M9_misf_G6 [cytoplasm] → 10 N-acetyl-alpha-D-glucosamine 1-phosphate [cytoplasm] + 35 D-mannose [endoplasmic reticulum] + YDR434W_misfolding [cytoplasm]. YDR434W GPI G6 M9 ERAD sec Dsk2p Rad23p Png1p Uba1p complex, no gene assigned.
- YDR434W_GPI_G6_M8_GPI_G1_COP [endoplasmic reticulum] → YDR434W_GPI_G6_M8_GPI_G2_COP [cytoplasm]. YDR434W_GPI_G6_M8_COPII_GPI_ERGLB_Sec13p_Sec31p_Sec16p_Sed4p_Sec5p_Sec17p COPII formation, no gene assigned.
- H2O [cytoplasm] + GTP [cytoplasm] + YDR434W_GPI_G6_M8_GPI_G2_COP [cytoplasm] → H+ [cytoplasm] + phosphate [cytoplasm] + GDP [cytoplasm] + YDR434W_GPI_G6_M8 [Golgi]. YDR434W_GPI_G6_M8_COPII_GPI_ERGLB_Ypt1p_Uso1p_bug1p_Bet3p_Bet5p_Trs20p_Trs23p_Trs31p_Trs33p COPII fusion, no gene assigned.
- 2 H2O [cytoplasm] + 2 GTP [cytoplasm] + YDR434W_GPI_G6_M8_GNG_G4_mature [Golgi] → 2 H+ [cytoplasm] + 2 phosphate [cytoplasm] + 2 GDP [cytoplasm] + YDR434W_GPI_G6_M8_GNG_G4_mature_COPI_G1 [cytoplasm]. YDR434W GPI G6 M8 GNG G4 mature GLER COPI formation Arf1p Gea1p Gea2p Rer1p Erd2p Cop1p Sec26p Sec27p Sec21p Ret2p Sec28p Ret3p, no gene assigned.
- YDR434W_GPI_G6_M8_GNG_G4_mature_COPI_G1 [cytoplasm] → YDR434W_mature [endoplasmic reticulum]. YDR434W GPI G6 M8 GNG G4 mature GLER COPI uncoating and fission Rer1p Ret2p Cop1p Sec27p Sec21p Bet1p, no gene assigned.
- YDR434W_mature [endoplasmic reticulum] → YDR434W_folding [endoplasmic reticulum membrane]. YDR434W_GPI_G6_M8_GNG_G4_mature_GLER3_final demand, no gene assigned.
- 7 H2O [cytoplasm] + 7 ATP [cytoplasm] + YDR472W_translocate_3 [cytoplasm] → 7 H+ [cytoplasm] + 7 phosphate [cytoplasm] + 7 ADP [cytoplasm] + YDR472W [endoplasmic reticulum]. YDR472W_Post_translation_PSTA_sec_BIP_NEFS_complex, no gene assigned.
- 8 Ubiquitin_for_Transfer [cytoplasm] + YDR472W_misf_G5 [endoplasmic reticulum] → 8 Ubiquitin [cytoplasm] + YDR472W_misf_G6 [cytoplasm]. YDR472W_Survaliancecplx formation of misfoled protein_Yos9p_Hrd1p_Hrd3p, no gene assigned.
- YDR472W_COP_coated [endoplasmic reticulum] → YDR472W_COP_coated [cytoplasm]. YDR472W_COPII_common_ERGLA_Sec12p_Sar1p_Sec23p_Sec24p_Erv29p COPII formation, no gene assigned.
- H2O [cytoplasm] + GTP [cytoplasm] + YDR472W_COP_coated [cytoplasm] → H+ [cytoplasm] + phosphate [cytoplasm] + GDP [cytoplasm] + YDR472W [Golgi]. YDR472W_COPII_common_ERGLA_Ypt1p_Uso1p_bug1p_Bet3p_Bet5p_Trs20p_Trs23p_Trs31p_Trs33p COPII fusion, no gene assigned.
- H2O [cytoplasm] + YEL002C_translocate_3 [cytoplasm] → YEL002C [endoplasmic reticulum] + YEL002C_sp [endoplasmic reticulum]. YEL002C Signal peptidase, no gene assigned.
- YEL002C_sp [endoplasmic reticulum] → YEL002C_sp [cytoplasm]. YEL002C_export sp to cytosol, no gene assigned.
- 8 Ubiquitin_for_Transfer [cytoplasm] + YEL002C_M9_misf_G5 [endoplasmic reticulum] → 8 Ubiquitin [cytoplasm] + YEL002C_M9_misf_G6 [cytoplasm]. YEL002C M9 ERADM sec Sbh1p Sss1p Ssh1p Cdc48p Ubx2p Ufd1p Npl4p complex, no gene assigned.
- YEL002C_M9_misf_G6 [cytoplasm] → 4 N-acetyl-alpha-D-glucosamine 1-phosphate [cytoplasm] + 14 D-mannose [endoplasmic reticulum] + YEL002C_misfolding [cytoplasm]. YEL002C M9 ERAD sec Dsk2p Rad23p Png1p Uba1p complex, no gene assigned.
- YEL002C_M8_COP_coated [endoplasmic reticulum] → YEL002C_M8_COP_coated [cytoplasm]. YEL002C_M8_COPII_common_ERGLA_Sec12p_Sar1p_Sec23p_Sec24p_Erv29p COPII formation, no gene assigned.
- H2O [cytoplasm] + GTP [cytoplasm] + YEL002C_M8_COP_coated [cytoplasm] → H+ [cytoplasm] + phosphate [cytoplasm] + GDP [cytoplasm] + YEL002C_M8 [Golgi]. YEL002C_M8_COPII_common_ERGLA_Ypt1p_Uso1p_bug1p_Bet3p_Bet5p_Trs20p_Trs23p_Trs31p_Trs33p COPII fusion, no gene assigned.
- 2 H2O [cytoplasm] + 2 GTP [cytoplasm] + YEL002C_M8_GNG_G4_mature [Golgi] → 2 H+ [cytoplasm] + 2 phosphate [cytoplasm] + 2 GDP [cytoplasm] + YEL002C_M8_GNG_G4_mature_COPI_G1 [cytoplasm]. YEL002C M8 GNG G4 mature GLER COPI formation Arf1p Gea1p Gea2p Rer1p Erd2p Cop1p Sec26p Sec27p Sec21p Ret2p Sec28p Ret3p, no gene assigned.
- YEL002C_M8_GNG_G4_mature_COPI_G1 [cytoplasm] → YEL002C_mature [endoplasmic reticulum]. YEL002C M8 GNG G4 mature GLER COPI uncoating and fission Rer1p Ret2p Cop1p Sec27p Sec21p Bet1p, no gene assigned.
- YEL002C_mature [endoplasmic reticulum] → YEL002C_folding [endoplasmic reticulum membrane]. YEL002C_M8_GNG_G4_mature_GLER3_final demand, no gene assigned.
- H2O [cytoplasm] + YEL036C_translocate_3 [cytoplasm] → YEL036C [endoplasmic reticulum] + YEL036C_sp [endoplasmic reticulum]. YEL036C Signal peptidase, no gene assigned.
- YEL036C_sp [endoplasmic reticulum] → YEL036C_sp [cytoplasm]. YEL036C_export sp to cytosol, no gene assigned.
- 8 Ubiquitin_for_Transfer [cytoplasm] + YEL036C_misf_G5 [endoplasmic reticulum] → 8 Ubiquitin [cytoplasm] + YEL036C_misf_G6 [cytoplasm]. YEL036C_ERADM_sec_Sbh1p_Sss1p_Ssh1p_Cdc48p_Ubx2p_Ufd1p_Npl4p_complex, no gene assigned.
- YEL036C_COP_coated [endoplasmic reticulum] → YEL036C_COP_coated [cytoplasm]. YEL036C_COPII_common_ERGLA_Sec12p_Sar1p_Sec23p_Sec24p_Erv29p COPII formation, no gene assigned.
- H2O [cytoplasm] + GTP [cytoplasm] + YEL036C_COP_coated [cytoplasm] → H+ [cytoplasm] + phosphate [cytoplasm] + GDP [cytoplasm] + YEL036C [Golgi]. YEL036C_COPII_common_ERGLA_Ypt1p_Uso1p_bug1p_Bet3p_Bet5p_Trs20p_Trs23p_Trs31p_Trs33p COPII fusion, no gene assigned.
- 2 H2O [cytoplasm] + 2 GTP [cytoplasm] + YEL036C_mature [Golgi] → 2 H+ [cytoplasm] + 2 phosphate [cytoplasm] + 2 GDP [cytoplasm] + YEL036C_mature_COPI_G1 [cytoplasm]. YEL036C mature GLER COPI formation Arf1p Gea1p Gea2p Rer1p Erd2p Cop1p Sec26p Sec27p Sec21p Ret2p Sec28p Ret3p, no gene assigned.
- YEL036C_mature_COPI_G1 [cytoplasm] → YEL036C_mature [endoplasmic reticulum]. YEL036C mature GLER COPI uncoating and fission Rer1p Ret2p Cop1p Sec27p Sec21p Bet1p, no gene assigned.
- YEL036C_mature [endoplasmic reticulum] → YEL036C_folding [endoplasmic reticulum membrane]. YEL036C_mature_GLER3_final demand, no gene assigned.
- H2O [cytoplasm] + YER001W_translocate_3 [cytoplasm] → YER001W [endoplasmic reticulum] + YER001W_sp [endoplasmic reticulum]. YER001W Signal peptidase, no gene assigned.
- YER001W_sp [endoplasmic reticulum] → YER001W_sp [cytoplasm]. YER001W_export sp to cytosol, no gene assigned.
- 8 Ubiquitin_for_Transfer [cytoplasm] + YER001W_M9_misf_G5 [endoplasmic reticulum] → 8 Ubiquitin [cytoplasm] + YER001W_M9_misf_G6 [cytoplasm]. YER001W_M9_Survaliancecplx formation of misfoled protein_Yos9p_Hrd1p_Hrd3p, no gene assigned.
- YER001W_M9_misf_G6 [cytoplasm] → 8 N-acetyl-alpha-D-glucosamine 1-phosphate [cytoplasm] + 28 D-mannose [endoplasmic reticulum] + YER001W_misfolding [cytoplasm]. YER001W M9 ERAD sec Dsk2p Rad23p Png1p Uba1p complex, no gene assigned.
- YER001W_M8_COP_coated [endoplasmic reticulum] → YER001W_M8_COP_coated [cytoplasm]. YER001W_M8_COPII_common_ERGLA_Sec12p_Sar1p_Sec23p_Sec24p_Erv29p COPII formation, no gene assigned.
- H2O [cytoplasm] + GTP [cytoplasm] + YER001W_M8_COP_coated [cytoplasm] → H+ [cytoplasm] + phosphate [cytoplasm] + GDP [cytoplasm] + YER001W_M8 [Golgi]. YER001W_M8_COPII_common_ERGLA_Ypt1p_Uso1p_bug1p_Bet3p_Bet5p_Trs20p_Trs23p_Trs31p_Trs33p COPII fusion, no gene assigned.
- YER001W_M8_GNG_G4_mature [Golgi] → YER001W_folding [Golgi membrane]. YER001W M8 GNG G4 mature transportFromGolgiToOthercompartment, no gene assigned.
- 2 H2O [cytoplasm] + 2 ATP [cytoplasm] + YER019C_A_translocate_3 [cytoplasm] → 2 H+ [cytoplasm] + 2 phosphate [cytoplasm] + 2 ADP [cytoplasm] + YER019C_A [endoplasmic reticulum]. YER019C_A_Post_translation_PSTA_sec_BIP_NEFS_complex, no gene assigned.
- 8 Ubiquitin_for_Transfer [cytoplasm] + YER019C_A_misf_G5 [endoplasmic reticulum] → 8 Ubiquitin [cytoplasm] + YER019C_A_misf_G6 [cytoplasm]. YER019C_A_ERADM_sec_Sbh1p_Sss1p_Ssh1p_Cdc48p_Ubx2p_Ufd1p_Npl4p_complex, no gene assigned.
- YER019C_A_COP_coated [endoplasmic reticulum] → YER019C_A_COP_coated [cytoplasm]. YER019C_A_COPII_common_ERGLA_Sec12p_Sar1p_Sec23p_Sec24p_Erv29p COPII formation, no gene assigned.
- H2O [cytoplasm] + GTP [cytoplasm] + YER019C_A_COP_coated [cytoplasm] → H+ [cytoplasm] + phosphate [cytoplasm] + GDP [cytoplasm] + YER019C_A [Golgi]. YER019C_A_COPII_common_ERGLA_Ypt1p_Uso1p_bug1p_Bet3p_Bet5p_Trs20p_Trs23p_Trs31p_Trs33p COPII fusion, no gene assigned.
- 2 H2O [cytoplasm] + 2 GTP [cytoplasm] + YER019C_A_mature [Golgi] → 2 H+ [cytoplasm] + 2 phosphate [cytoplasm] + 2 GDP [cytoplasm] + YER019C_A_mature_COPI_G1 [cytoplasm]. YER019C A mature GLER COPI formation Arf1p Gea1p Gea2p Rer1p Erd2p Cop1p Sec26p Sec27p Sec21p Ret2p Sec28p Ret3p, no gene assigned.
- YER019C_A_mature_COPI_G1 [cytoplasm] → YER019C_A_mature [endoplasmic reticulum]. YER019C A mature GLER COPI uncoating and fission Rer1p Ret2p Cop1p Sec27p Sec21p Bet1p, no gene assigned.
- YER019C_A_mature [endoplasmic reticulum] → YER019C_A_folding [endoplasmic reticulum membrane]. YER019C_A_mature_GLER3_final demand, no gene assigned.
- 7 H2O [cytoplasm] + 7 ATP [cytoplasm] + YER083C_translocate_3 [cytoplasm] → 7 H+ [cytoplasm] + 7 phosphate [cytoplasm] + 7 ADP [cytoplasm] + YER083C [endoplasmic reticulum]. YER083C_Post_translation_PSTA_sec_BIP_NEFS_complex, no gene assigned.
- 8 Ubiquitin_for_Transfer [cytoplasm] + YER083C_M9_misf_G5 [endoplasmic reticulum] → 8 Ubiquitin [cytoplasm] + YER083C_M9_misf_G6 [cytoplasm]. YER083C M9 ERADM sec Sbh1p Sss1p Ssh1p Cdc48p Ubx2p Ufd1p Npl4p complex, no gene assigned.
- YER083C_M9_misf_G6 [cytoplasm] → 4 N-acetyl-alpha-D-glucosamine 1-phosphate [cytoplasm] + 14 D-mannose [endoplasmic reticulum] + YER083C_misfolding [cytoplasm]. YER083C M9 ERAD sec Dsk2p Rad23p Png1p Uba1p complex, no gene assigned.
- YER083C_M8_COP_coated [endoplasmic reticulum] → YER083C_M8_COP_coated [cytoplasm]. YER083C_M8_COPII_common_ERGLA_Sec12p_Sar1p_Sec23p_Sec24p_Erv29p COPII formation, no gene assigned.
- H2O [cytoplasm] + GTP [cytoplasm] + YER083C_M8_COP_coated [cytoplasm] → H+ [cytoplasm] + phosphate [cytoplasm] + GDP [cytoplasm] + YER083C_M8 [Golgi]. YER083C_M8_COPII_common_ERGLA_Ypt1p_Uso1p_bug1p_Bet3p_Bet5p_Trs20p_Trs23p_Trs31p_Trs33p COPII fusion, no gene assigned.
- 2 H2O [cytoplasm] + 2 GTP [cytoplasm] + YER083C_M8_GNG_G4_mature [Golgi] → 2 H+ [cytoplasm] + 2 phosphate [cytoplasm] + 2 GDP [cytoplasm] + YER083C_M8_GNG_G4_mature_COPI_G1 [cytoplasm]. YER083C M8 GNG G4 mature GLER COPI formation Arf1p Gea1p Gea2p Rer1p Erd2p Cop1p Sec26p Sec27p Sec21p Ret2p Sec28p Ret3p, no gene assigned.
- YER083C_M8_GNG_G4_mature_COPI_G1 [cytoplasm] → YER083C_mature [endoplasmic reticulum]. YER083C M8 GNG G4 mature GLER COPI uncoating and fission Rer1p Ret2p Cop1p Sec27p Sec21p Bet1p, no gene assigned.
- YER083C_mature [endoplasmic reticulum] → YER083C_folding [endoplasmic reticulum membrane]. YER083C_M8_GNG_G4_mature_GLER3_final demand, no gene assigned.
- 2 H2O [cytoplasm] + 2 ATP [cytoplasm] + YER087C_B_translocate_3 [cytoplasm] → 2 H+ [cytoplasm] + 2 phosphate [cytoplasm] + 2 ADP [cytoplasm] + YER087C_B [endoplasmic reticulum]. YER087C_B_Post_translation_PSTA_sec_BIP_NEFS_complex, no gene assigned.
- 8 Ubiquitin_for_Transfer [cytoplasm] + YER087C_B_misf_G5 [endoplasmic reticulum] → 8 Ubiquitin [cytoplasm] + YER087C_B_misf_G6 [cytoplasm]. YER087C_B_ERADM_sec_Sbh1p_Sss1p_Ssh1p_Cdc48p_Ubx2p_Ufd1p_Npl4p_complex, no gene assigned.
- YER087C_B_COP_coated [endoplasmic reticulum] → YER087C_B_COP_coated [cytoplasm]. YER087C_B_COPII_common_ERGLA_Sec12p_Sar1p_Sec23p_Sec24p_Erv29p COPII formation, no gene assigned.
- H2O [cytoplasm] + GTP [cytoplasm] + YER087C_B_COP_coated [cytoplasm] → H+ [cytoplasm] + phosphate [cytoplasm] + GDP [cytoplasm] + YER087C_B [Golgi]. YER087C_B_COPII_common_ERGLA_Ypt1p_Uso1p_bug1p_Bet3p_Bet5p_Trs20p_Trs23p_Trs31p_Trs33p COPII fusion, no gene assigned.
- 2 H2O [cytoplasm] + 2 GTP [cytoplasm] + YER087C_B_mature [Golgi] → 2 H+ [cytoplasm] + 2 phosphate [cytoplasm] + 2 GDP [cytoplasm] + YER087C_B_mature_COPI_G1 [cytoplasm]. YER087C B mature GLER COPI formation Arf1p Gea1p Gea2p Rer1p Erd2p Cop1p Sec26p Sec27p Sec21p Ret2p Sec28p Ret3p, no gene assigned.
- YER087C_B_mature_COPI_G1 [cytoplasm] → YER087C_B_mature [endoplasmic reticulum]. YER087C B mature GLER COPI uncoating and fission Rer1p Ret2p Cop1p Sec27p Sec21p Bet1p, no gene assigned.
- YER087C_B_mature [endoplasmic reticulum] → YER087C_B_folding [endoplasmic reticulum membrane]. YER087C_B_mature_GLER3_final demand, no gene assigned.
- 6 H2O [cytoplasm] + 6 ATP [cytoplasm] + YER100W_translocate_3 [cytoplasm] → 6 H+ [cytoplasm] + 6 phosphate [cytoplasm] + 6 ADP [cytoplasm] + YER100W [endoplasmic reticulum]. YER100W_Post_translation_PSTA_sec_BIP_NEFS_complex, no gene assigned.
- 8 Ubiquitin_for_Transfer [cytoplasm] + YER100W_misf_G5 [endoplasmic reticulum] → 8 Ubiquitin [cytoplasm] + YER100W_misf_G6 [cytoplasm]. YER100W_ERADM_sec_Sbh1p_Sss1p_Ssh1p_Cdc48p_Ubx2p_Ufd1p_Npl4p_complex, no gene assigned.
- YER100W_COP_coated [endoplasmic reticulum] → YER100W_COP_coated [cytoplasm]. YER100W_COPII_common_ERGLA_Sec12p_Sar1p_Sec23p_Sec24p_Erv29p COPII formation, no gene assigned.
- H2O [cytoplasm] + GTP [cytoplasm] + YER100W_COP_coated [cytoplasm] → H+ [cytoplasm] + phosphate [cytoplasm] + GDP [cytoplasm] + YER100W [Golgi]. YER100W_COPII_common_ERGLA_Ypt1p_Uso1p_bug1p_Bet3p_Bet5p_Trs20p_Trs23p_Trs31p_Trs33p COPII fusion, no gene assigned.
- 2 H2O [cytoplasm] + 2 GTP [cytoplasm] + YER100W_mature [Golgi] → 2 H+ [cytoplasm] + 2 phosphate [cytoplasm] + 2 GDP [cytoplasm] + YER100W_mature_COPI_G1 [cytoplasm]. YER100W mature GLER COPI formation Arf1p Gea1p Gea2p Rer1p Erd2p Cop1p Sec26p Sec27p Sec21p Ret2p Sec28p Ret3p, no gene assigned.
- YER100W_mature_COPI_G1 [cytoplasm] → YER100W_mature [endoplasmic reticulum]. YER100W mature GLER COPI uncoating and fission Rer1p Ret2p Cop1p Sec27p Sec21p Bet1p, no gene assigned.
- YER100W_mature [endoplasmic reticulum] → YER100W_folding [endoplasmic reticulum membrane]. YER100W_mature_GLER3_final demand, no gene assigned.
- YFL025C_translocate_2 [cytoplasm] → YFL025C [endoplasmic reticulum]. YFL025C_Post_translation_PSTB_sec_Get1_Get2_complex, no gene assigned.